output_orthofinder_from_UTI89 (PaulineGHG/aucomana): Entner-Doudoroff pathway II (non-phosphorylative)
Organism: an organism or community that the file does not name
4 reactions and 7 genes.

1. glycerate kinase 2 (GKI-RXN)
   D-glycerate + ATP → H+ + 2-phospho-D-glycerate + ADP  (cytosol)
   Genes: (LF82_0804) or (LF82_0889) or (LF82_729)

2. enolase (2PGADEHYDRAT-RXN)
   2-phospho-D-glycerate ⇌ H2O + phosphoenolpyruvate  (cytosol)
   Genes: LF82_0562

3. pyruvate kinase I (PEPDEPHOS-RXN)
   H+ + phosphoenolpyruvate + ADP → pyruvate + ATP  (cytosol)
   Genes: (LF82_1789) or (LF82_1790)

4. putative electron transport protein YccM (PYRUFLAVREDUCT-RXN)
   2 an oxidized ferredoxin [iron-sulfur] cluster + pyruvate + CoA ⇌ acetyl-CoA + CO2 + 2 a reduced ferredoxin [iron-sulfur] cluster + H+  (cytosol)
   Genes: LF82_2692